Metabolic pathways - Aliivibrio fischeri ES114 (part 7 of 8)
KEGG pathway vfi01100
Organism: Aliivibrio fischeri ES114 (Prokaryotes > Bacteria > other Gammaproteobacteria > Aliivibrio)
Derived from the reference map by orthology, which does not show that the pathway is active here.

Further reactions:
* Cytidine <=> Cytosine. Cytidine + Orthophosphate <=> Cytosine + alpha-D-Ribose 1-phosphate (R02296, EC 2.4.2.2). Catalysed by purine/pyrimidine-nucleoside phosphorylase: VF_A0554.
* CMP <=> Cytidine. ATP + Cytidine <=> ADP + CMP (R00513, EC 2.7.1.48). Catalysed by uridine kinase: udk (VF_1752).
* CMP <=> Cytidine. UTP + Cytidine <=> UDP + CMP (R00516). Catalysed by uridine kinase: udk.
* CMP <=> Cytidine. GTP + Cytidine <=> GDP + CMP (R00517, EC 2.7.1.48). Catalysed by uridine kinase: udk.
* CMP <=> Cytidine. dATP + Cytidine <=> dADP + CMP (R01548). Catalysed by uridine kinase: udk.
* CMP <=> Cytidine. dGTP + Cytidine <=> dGDP + CMP (R02091). Catalysed by uridine kinase: udk.
* CMP <=> Cytidine. dCTP + Cytidine <=> dCDP + CMP (R02371). Catalysed by uridine kinase: udk.
* CMP <=> Cytidine. dUTP + Cytidine <=> dUDP + CMP (R02372). Catalysed by uridine kinase: udk.
* CDP <=> CMP. ATP + CMP <=> ADP + CDP (R00512, EC 2.7.4.25). Catalysed by CMP/dCMP kinase: cmk (VF_1760).
* dUDP <=> dUMP. ATP + dUMP <=> ADP + dUDP (R02098, EC 2.7.4.9). Catalysed by dTMP kinase: tmk.
* dUMP <=> dCMP. dCMP + H2O <=> dUMP + Ammonia (R01663, EC 3.5.4.12). Catalysed by dCMP deaminase: VF_A0917.
* dUTP <=> UTP. UTP + Formate <=> dUTP + CO2 + H2O (R11635, EC 1.1.98.6). Catalysed by ribonucleoside-triphosphate reductase (formate): nrdD.
* CTP <=> dCTP. CTP + Formate <=> dCTP + CO2 + H2O (R11636, EC 1.1.98.6). Catalysed by ribonucleoside-triphosphate reductase (formate): nrdD.
* Glutaconyl-1-CoA <=> Crotonoyl-CoA. Glutaconyl-1-CoA <=> Crotonoyl-CoA + CO2 (R03028, EC 1.3.8.6, 7.2.4.5). Catalysed by carboxybiotin decarboxylase: oadB.
* L-Serine <=> D-Serine (R00589, EC 5.1.1.10). Catalysed by amino-acid racemase: ygeA; amino-acid racemase: VF_0735.
* L-Serine <=> Dehydroalanine. L-Serine <=> Dehydroalanine + H2O (R00590, EC 4.3.1.17). Catalysed by L-serine dehydratase: sdaA, VF_A0966.
* L-Serine <=> 5,10-Methylenetetrahydromethanopterin. L-Serine + 5,6,7,8-Tetrahydromethanopterin <=> 5,10-Methylenetetrahydromethanopterin + Glycine + H2O (R09099, EC 2.1.2.1). Catalysed by glycine hydroxymethyltransferase: glyA.
* Chitin <=> N-Acetyl-D-glucosamine. Chitin + H2O <=> N-Acetyl-D-glucosamine + Chitin (R01206, EC 3.2.1.14). Catalysed by chitinase: chiA (VF_0655), VF_1598.
* Chitin <=> Chitobiose. Chitin + H2O <=> Chitobiose + Chitin (R02334, EC 3.2.1.14). Catalysed by chitinase: chiA, VF_1598.
* Chitobiose <=> N-Acetyl-D-glucosamine. Chitobiose + H2O <=> 2 N-Acetyl-D-glucosamine (R00022, EC 3.2.1.52). Catalysed by beta-N-acetylhexosaminidase: nagZ (VF_A0493); hexosaminidase: VF_0037, VF_2146, VF_A1010.
* Chitobiose <=> N-Acetyl-alpha-D-glucosamine 1-phosphate. Chitobiose + Orthophosphate <=> N-Acetyl-D-glucosamine + N-Acetyl-alpha-D-glucosamine 1-phosphate (R09942, EC 2.4.1.280). Catalysed by N,N'-diacetylchitobiose phosphorylase: VF_2147.
* Uroporphyrinogen I <=> Coproporphyrinogen I. Uroporphyrinogen I <=> Coproporphyrinogen I + 4 CO2 (R04972, EC 4.1.1.37). Catalysed by uroporphyrinogen decarboxylase: hemE.
* Hydroxyproline <=> L-1-Pyrroline-3-hydroxy-5-carboxylate. Hydroxyproline + NAD+ <=> L-1-Pyrroline-3-hydroxy-5-carboxylate + NADH + H+ (R03291, EC 1.5.1.2). Catalysed by pyrroline-5-carboxylate reductase: proC.
* Hydroxyproline <=> L-1-Pyrroline-3-hydroxy-5-carboxylate. Hydroxyproline + NADP+ <=> L-1-Pyrroline-3-hydroxy-5-carboxylate + NADPH + H+ (R03293, EC 1.5.1.2). Catalysed by pyrroline-5-carboxylate reductase: proC.
* alpha-D-Ribose 1-phosphate <=> D-Ribose 5-phosphate (R01057, EC 5.4.2.2, 5.4.2.7). Catalysed by phosphoglucomutase: pgm; phosphopentomutase: deoB (VF_0506).
* UMP <=> UTP. UTP + H2O <=> UMP + Diphosphate (R00662, EC 3.6.1.9, 3.6.1.-). Catalysed by nucleoside triphosphate diphosphatase: mazG; nucleoside triphosphate pyrophosphatase: yhdE; UTP pyrophosphatase: ygjP (VF_A0145).
* UMP <=> Uridine. UMP + H2O <=> Uridine + Orthophosphate (R00963, EC 3.1.3.5, 3.1.3.-). Catalysed by 5'-nucleotidase: VF_A0396; 5'/3'-nucleotidase: surE; pyrimidine 5'-nucleotidase: yjjG; 5'-nucleotidase / UDP-sugar diphosphatase: ushA.
* UMP <=> Uracil. UMP + Diphosphate <=> Uracil + 5-Phospho-alpha-D-ribose 1-diphosphate (R00966, EC 2.4.2.9). Catalysed by uracil phosphoribosyltransferase: upp (VF_1927).
* UMP <=> Uridine. UTP + Uridine <=> UDP + UMP (R00967). Catalysed by uridine kinase: udk.
* UMP <=> Uridine. GTP + Uridine <=> GDP + UMP (R00968, EC 2.7.1.48). Catalysed by uridine kinase: udk.
* UMP <=> Uridine. ITP + Uridine <=> IDP + UMP (R00970). Catalysed by uridine kinase: udk.
* UMP <=> Uridine. dGTP + Uridine <=> dGDP + UMP (R01880). Catalysed by uridine kinase: udk.
* UMP <=> Uridine. dTTP + Uridine <=> dTDP + UMP (R02097). Catalysed by uridine kinase: udk.
* UMP <=> Uridine. dCTP + Uridine <=> dCDP + UMP (R02327). Catalysed by uridine kinase: udk.
* UMP <=> Uridine. dUTP + Uridine <=> dUDP + UMP (R02332). Catalysed by uridine kinase: udk.
* UMP <=> Uracil. UMP + H2O <=> Uracil + D-Ribose 5-phosphate (R12955, EC 3.2.2.10). Catalysed by pyrimidine/purine-5'-nucleotide nucleosidase: ygdH.
* Thiamin diphosphate <=> Thiamin monophosphate. Thiamin diphosphate + H2O <=> Thiamin monophosphate + Orthophosphate (R00615, EC 3.6.1.-). Catalysed by ribosome biogenesis GTPase / thiamine phosphate phosphatase: rsgA, VF_A0018.
* Thiamin diphosphate <=> Thiamin triphosphate. Thiamin diphosphate + ADP <=> Thiamin triphosphate + AMP (R11319, EC 2.7.4.3). Catalysed by adenylate kinase: adk.
* Inositol 1-phosphate <=> myo-Inositol. Inositol 1-phosphate + H2O <=> myo-Inositol + Orthophosphate (R01185, EC 3.1.3.25). Catalysed by myo-inositol-1(or 4)-monophosphatase: suhB.
* 2-Polyprenyl-6-methoxyphenol <=> 2-Polyprenyl-6-methoxy-1,4-benzoquinone. 2-Polyprenyl-6-methoxyphenol + Oxygen <=> 2-Polyprenyl-6-methoxy-1,4-benzoquinone + H2O (R08773, EC 1.14.13.-). Catalysed by 2-octaprenyl-6-methoxyphenol hydroxylase: ubiH.
* 2-Polyprenyl-6-methoxy-1,4-benzoquinone <=> 2-Polyprenyl-3-methyl-6-methoxy-1,4-benzoquinone. 2-Polyprenyl-6-methoxy-1,4-benzoquinone + S-Adenosyl-L-methionine <=> 2-Polyprenyl-3-methyl-6-methoxy-1,4-benzoquinone + S-Adenosyl-L-homocysteine (R08774). Catalysed by demethylmenaquinone methyltransferase / 2-methoxy-6-polyprenyl-1,4-benzoquinol methylase: ubiE.
* 2-Polyprenyl-3-methyl-6-methoxy-1,4-benzoquinone <=> 2-Polyprenyl-3-methyl-5-hydroxy-6-methoxy-1,4-benzoquinone. 2-Polyprenyl-3-methyl-6-methoxy-1,4-benzoquinone + Reduced acceptor + Oxygen <=> 2-Polyprenyl-3-methyl-5-hydroxy-6-methoxy-1,4-benzoquinone + Acceptor + H2O (R08775, EC 1.14.13.-). Catalysed by 3-demethoxyubiquinol 3-hydroxylase: ubiF.
* Links Ubiquinol and Ubiquinone. 2 Ubiquinol + Oxygen + 4 H+ <=> 2 Ubiquinone + 2 H2O + 4 H+ (R11325, EC 7.1.1.7). Catalysed by cytochrome bd ubiquinol oxidase subunit I: cydA (VF_0953); cytochrome bd ubiquinol oxidase subunit II: cydB (VF_0954).
* meso-2,6-Diaminoheptanedioate <=> UDP-N-acetylmuramoyl-L-alanyl-gamma-D-glutamyl-meso-2,6-diaminopimelate. ATP + UDP-N-acetylmuramoyl-L-alanyl-D-glutamate + meso-2,6-Diaminoheptanedioate <=> ADP + Orthophosphate + UDP-N-acetylmuramoyl-L-alanyl-gamma-D-glutamyl-meso-2,6-diaminopimelate (R02788, EC 6.3.2.13). Catalysed by UDP-N-acetylmuramoyl-L-alanyl-D-glutamate--2,6-diaminopimelate ligase: murE (VF_2206).
* UDP-N-acetylmuramoyl-L-alanyl-gamma-D-glutamyl-meso-2,6-diaminopimelate <=> UDP-N-acetylmuramoyl-L-alanyl-D-glutamyl-6-carboxy-L-lysyl-D-alanyl-D-alanine. ATP + UDP-N-acetylmuramoyl-L-alanyl-gamma-D-glutamyl-meso-2,6-diaminopimelate + D-Alanyl-D-alanine <=> ADP + Orthophosphate + UDP-N-acetylmuramoyl-L-alanyl-D-glutamyl-6-carboxy-L-lysyl-D-alanyl-D-alanine (R04617, EC 6.3.2.10). Catalysed by UDP-N-acetylmuramoyl-tripeptide--D-alanyl-D-alanine ligase: murF (VF_2205).
* UDP-N-acetylmuramoyl-L-alanyl-D-glutamyl-6-carboxy-L-lysyl-D-alanyl-D-alanine <=> Undecaprenyl-diphospho-N-acetylmuramoyl-L-alanyl-D-glutamyl-meso-2,6-diaminopimeloyl-D-alanyl-D-alanine. UDP-N-acetylmuramoyl-L-alanyl-D-glutamyl-6-carboxy-L-lysyl-D-alanyl-D-alanine + di-trans,poly-cis-Undecaprenyl phosphate <=> UMP + Undecaprenyl-diphospho-N-acetylmuramoyl-L-alanyl-D-glutamyl-meso-2,6-diaminopimeloyl-D-alanyl-D-alanine (R05630, EC 2.7.8.13). Catalysed by phospho-N-acetylmuramoyl-pentapeptide-transferase: mraY (VF_2204).
* Undecaprenyl-diphospho-N-acetylmuramoyl-L-alanyl-D-glutamyl-meso-2,6-diaminopimeloyl-D-alanyl-D-alanine <=> Undecaprenyl-diphospho-N-acetylmuramoyl-(N-acetylglucosamine)-L-alanyl-D-glutamyl-meso-2,6-diaminopimeloyl-D-alanyl-D-alanine. Undecaprenyl-diphospho-N-acetylmuramoyl-L-alanyl-D-glutamyl-meso-2,6-diaminopimeloyl-D-alanyl-D-alanine + UDP-N-acetyl-alpha-D-glucosamine <=> Undecaprenyl-diphospho-N-acetylmuramoyl-(N-acetylglucosamine)-L-alanyl-D-glutamyl-meso-2,6-diaminopimeloyl-D-alanyl-D-alanine + UDP (R05032, EC 2.4.1.227). Catalysed by UDP-N-acetylglucosamine--N-acetylmuramyl-(pentapeptide) pyrophosphoryl-undecaprenol N-acetylglucosamine transferase: murG (VF_2201).
* UDP-glucose <=> D-Glucose 1-phosphate. UDP-glucose + H2O <=> UMP + D-Glucose 1-phosphate (R00287, EC 3.6.1.9). Catalysed by nucleoside triphosphate diphosphatase: mazG.
* Sucrose <=> D-Glucose + D-Fructose. Sucrose + H2O <=> D-Fructose + D-Glucose (R00801, EC 3.2.1.10). Catalysed by oligo-1,6-glucosidase: treC.
* UDP-glucose <=> Cellulose. UDP-glucose + Cellulose <=> UDP + Cellulose (R02889, EC 2.4.1.12). Catalysed by cellulose synthase (UDP-forming): bcsA (VF_A0884).
* O-Succinyl-L-homoserine <=> 2-Oxobutanoate. O-Succinyl-L-homoserine + H2O <=> 2-Oxobutanoate + Succinate + Ammonia (R00999, EC 2.5.1.48). Catalysed by cystathionine gamma-synthase: metB.
* O-Succinyl-L-homoserine <=> L-Homocysteine. O-Succinyl-L-homoserine + Hydrogen sulfide <=> L-Homocysteine + Succinate (R01288, EC 2.5.1.48). Catalysed by cystathionine gamma-synthase: metB.
* (Indol-3-yl)acetamide <=> Indole-3-acetate. (Indol-3-yl)acetamide + H2O <=> Indole-3-acetate + Ammonia (R03096, EC 3.5.1.4). Catalysed by amidase: VF_1486.
* 3-Hydroxyanthranilate <=> Cinnavalininate. 2 3-Hydroxyanthranilate + 4 Oxygen <=> Cinnavalininate + 2 Superoxide + 2 Hydrogen peroxide + 2 H+ (R02670, EC 1.11.1.6). Catalysed by catalase: katA.
* Nicotinate D-ribonucleotide <=> Deamino-NAD+. Deamino-NAD+ + H2O <=> AMP + Nicotinate D-ribonucleotide (R03004, EC 3.6.1.22, 3.6.1.9). Catalysed by NAD+ diphosphatase: nudC (VF_2403); nucleoside triphosphate diphosphatase: mazG.
* Nicotinate D-ribonucleotide <=> Nicotinate D-ribonucleoside. Nicotinate D-ribonucleotide + H2O <=> Nicotinate D-ribonucleoside + Orthophosphate (R03346, EC 3.1.3.5). Catalysed by 5'-nucleotidase: VF_A0396; 5'/3'-nucleotidase: surE; 5'-nucleotidase / UDP-sugar diphosphatase: ushA.
* Nicotinate D-ribonucleoside <=> Nicotinate. Nicotinate D-ribonucleoside + Orthophosphate <=> Nicotinate + alpha-D-Ribose 1-phosphate + H+ (R02295, EC 2.4.2.1). Catalysed by purine-nucleoside phosphorylase: deoD, deoD2, deoD3.
* NAD+ <=> NADP+. ATP + NAD+ <=> ADP + NADP+ (R00104, EC 2.7.1.23). Catalysed by NAD+ kinase: nadK (VF_1997).
* NAD+ <=> NADP+. NADPH + NAD+ <=> NADP+ + NADH (R00112, EC 1.6.1.1). Catalysed by NAD(P) transhydrogenase: sthA (VF_2439).
* NAD+ <=> Nicotinamide. NAD+ + Histone N6-acetyl-L-lysine + H2O <=> Nicotinamide + Histone-L-lysine + O-Acetyl-ADP-ribose + H+ (R10633, EC 2.3.1.286). Catalysed by NAD-dependent protein deacetylase/lipoamidase: cobB (VF_1320).
* NAD+ <=> Nicotinamide. NAD+ + Protein N6-acetyl-L-lysine + H2O <=> Nicotinamide + Protein lysine + O-Acetyl-ADP-ribose + H+ (R10634, EC 2.3.1.286). Catalysed by NAD-dependent protein deacetylase/lipoamidase: cobB.
* NAD+ <=> NADP+. NADPH + NAD+ + H+ <=> NADP+ + NADH + H+ (R13176, EC 7.1.1.1). Catalysed by proton-translocating NAD(P)+ transhydrogenase subunit alpha: pntA (VF_A0586); proton-translocating NAD(P)+ transhydrogenase subunit beta: pntB (VF_A0585).
* dGDP <=> dGTP. dGTP + Pyruvate <=> dGDP + Phosphoenolpyruvate (R01858, EC 2.7.1.40). Catalysed by pyruvate kinase: pykF, pykA.
* dGDP <=> dGMP. ATP + dGMP <=> ADP + dGDP (R02090, EC 2.7.4.8). Catalysed by guanylate kinase: gmk.
* dCDP <=> dCMP. ATP + dCMP <=> ADP + dCDP (R01665, EC 2.7.4.25). Catalysed by CMP/dCMP kinase: cmk.
* L-Alanine <=> Pyruvate. L-Alanine + NAD+ + H2O <=> Pyruvate + Ammonia + NADH + H+ (R00396, EC 1.4.1.1). Catalysed by alanine dehydrogenase: ald (VF_0903).
* L-Alanine <=> D-Alanine (R00401, EC 5.1.1.1). Catalysed by alanine racemase: alr (VF_0302).
* Formate <=> CO2. Formate + NAD+ <=> H+ + CO2 + NADH (R00519, EC 1.17.1.9). Catalysed by formate dehydrogenase major subunit: fdnG (VF_1360), fdhF (VF_A0251); formate dehydrogenase iron-sulfur subunit: fdnH (VF_1359); formate dehydrogenase subunit gamma: fdnI (VF_1358).
* L-Citrulline <=> L-Arginine. L-Arginine + H2O <=> L-Citrulline + Ammonia (R00552, EC 3.5.3.6). Catalysed by arginine deiminase: sagP (VF_0408).
* 4-Guanidinobutanamide <=> 4-Guanidinobutanoate. 4-Guanidinobutanamide + H2O <=> 4-Guanidinobutanoate + Ammonia (R03180, EC 3.5.1.4). Catalysed by amidase: VF_1486.
* L-Arginine <=> D-Arginine (R00567, EC 5.1.1.10). Catalysed by amino-acid racemase: ygeA; amino-acid racemase: VF_0735.
* Indole <=> L-Tryptophan. L-Serine + Indole <=> L-Tryptophan + H2O (R00674, EC 4.2.1.20). Catalysed by tryptophan synthase alpha chain: trpA; tryptophan synthase beta chain: trpB.
* Pyridoxal phosphate <=> Pyridoxamine phosphate. Pyridoxamine phosphate + H2O + Oxygen <=> Pyridoxal phosphate + Ammonia + Hydrogen peroxide (R00277, EC 1.4.3.5). Catalysed by pyridoxamine 5'-phosphate oxidase: pdxH.
* Pyridoxamine phosphate <=> Pyridoxamine. ATP + Pyridoxamine <=> ADP + Pyridoxamine phosphate (R02493, EC 2.7.1.35). Catalysed by pyridoxine kinase: pdxY.
* 2-Dehydro-3-deoxy-D-gluconate <=> (4S)-4,6-Dihydroxy-2,5-dioxohexanoate. 2-Dehydro-3-deoxy-D-gluconate + NAD+ <=> (4S)-4,6-Dihydroxy-2,5-dioxohexanoate + NADH + H+ (R01542, EC 1.1.1.127). Catalysed by 2-dehydro-3-deoxy-D-gluconate 5-dehydrogenase: kduD (VF_A0997).
* O-Phospho-L-serine <=> L-Cysteine. O-Phospho-L-serine + Hydrogen sulfide <=> L-Cysteine + Orthophosphate (R07274, EC 2.5.1.47). Catalysed by cysteine synthase: VF_1579, cysK.
* Thiamine <=> 5-(2-Hydroxyethyl)-4-methylthiazole + 4-Amino-5-hydroxymethyl-2-methylpyrimidine. Thiamine + H2O <=> 4-Amino-5-hydroxymethyl-2-methylpyrimidine + 5-(2-Hydroxyethyl)-4-methylthiazole + H+ (R02133, EC 3.5.99.2). Catalysed by thiaminase (transcriptional activator TenA): VF_A0320.
* 4-Amino-5-aminomethyl-2-methylpyrimidine <=> 4-Amino-5-hydroxymethyl-2-methylpyrimidine. 4-Amino-5-aminomethyl-2-methylpyrimidine + H2O <=> 4-Amino-5-hydroxymethyl-2-methylpyrimidine + Ammonia (R09993, EC 3.5.99.2). Catalysed by thiaminase (transcriptional activator TenA): VF_A0320.
* Thymine <=> Thymidine. Thymidine + Orthophosphate <=> Thymine + 2-Deoxy-D-ribose 1-phosphate (R01570, EC 2.4.2.2, 2.4.2.4). Catalysed by thymidine phosphorylase: deoA (VF_0505); purine/pyrimidine-nucleoside phosphorylase: VF_A0554.
* Thymidine <=> dTMP. ATP + Thymidine <=> ADP + dTMP (R01567, EC 2.7.1.21). Catalysed by thymidine kinase: tdk (VF_1599).
* dTTP <=> dTMP. dTTP + H2O <=> dTMP + Diphosphate (R11323, EC 3.6.1.9, 3.6.1.-). Catalysed by nucleoside triphosphate diphosphatase: mazG; nucleoside triphosphate pyrophosphatase: yhdE.
* dTMP <=> Thymine. dTMP + H2O <=> Thymine + 2-Deoxy-D-ribose 1-phosphate (R12956, EC 3.2.2.10). Catalysed by pyrimidine/purine-5'-nucleotide nucleosidase: ygdH.
* Thymidine <=> dTMP. dTMP + H2O <=> Thymidine + Orthophosphate (R01569, EC 3.1.3.5, 3.1.3.-). Catalysed by 5'-nucleotidase: VF_A0396; 5'/3'-nucleotidase: surE; pyrimidine 5'-nucleotidase: yjjG; 5'-nucleotidase / UDP-sugar diphosphatase: ushA.
* 7,8-Diaminononanoate <=> 8-Amino-7-(carboxyamino)nonanoate. 7,8-Diaminononanoate + CO2 <=> 8-Amino-7-(carboxyamino)nonanoate (R12933, EC 6.3.3.3). Catalysed by dethiobiotin synthetase: bioD.
* 3-Hydroxypimeloyl-CoA <=> 3-Oxopimeloyl-CoA. 3-Hydroxypimeloyl-CoA + NAD+ <=> 3-Oxopimeloyl-CoA + NADH + H+ (R05305, EC 1.1.1.35). Catalysed by 3-hydroxyacyl-CoA dehydrogenase / enoyl-CoA hydratase / 3-hydroxybutyryl-CoA epimerase: fadJ; 3-hydroxyacyl-CoA dehydrogenase / enoyl-CoA hydratase / 3-hydroxybutyryl-CoA epimerase / enoyl-CoA isomerase: fadB.
* 3-Oxopimeloyl-CoA <=> Glutaryl-CoA. 3-Oxopimeloyl-CoA + CoA <=> Glutaryl-CoA + Acetyl-CoA (R05586, EC 2.3.1.16). Catalysed by acetyl-CoA acyltransferase: fadA, fadI.
* Biotin <=> Biotinyl-5'-AMP. ATP + Biotin <=> Diphosphate + Biotinyl-5'-AMP (R01074, EC 6.3.4.15). Catalysed by BirA family transcriptional regulator, biotin operon repressor / biotin---[acetyl-CoA-carboxylase] ligase: birA (VF_2425).
* Biotinyl-5'-AMP <=> Holo-[carboxylase]. Biotinyl-5'-AMP + Apo-[carboxylase] <=> AMP + Holo-[carboxylase] (R05145, EC 6.3.4.15). Catalysed by BirA family transcriptional regulator, biotin operon repressor / biotin---[acetyl-CoA-carboxylase] ligase: birA.
* Urea <=> HCO3-. Urea + 2 H2O <=> HCO3- + 2 Ammonia (R13420, EC 3.5.1.5). Catalysed by urease subunit alpha: ureC (VF_0673); urease subunit beta: ureB (VF_0674); urease subunit gamma: ureA (VF_0675).
* HCO3- <=> CO2. HCO3- + H+ <=> CO2 + H2O (R10092, EC 4.2.1.1). Catalysed by carbonic anhydrase: can (VF_2174); carbonic anhydrase: VF_1651.
* Starch <=> Dextrin. Starch <=> Dextrin + Maltose (R02112, EC 3.2.1.1, 3.2.1.133). Catalysed by alpha-amylase: malS (VF_0017), VF_1132; cyclomaltodextrinase / maltogenic alpha-amylase / neopullulanase: malZ (VF_2049).
* Cyclomaltodextrin <=> Maltodextrin. Cyclomaltodextrin + H2O <=> Maltodextrin (R03122, EC 3.2.1.54). Catalysed by cyclomaltodextrinase / maltogenic alpha-amylase / neopullulanase: malZ.
* Maltodextrin <=> Maltose. Maltodextrin + H2O <=> Maltose (R11262, EC 3.2.1.1, 3.2.1.133). Catalysed by alpha-amylase: malS, VF_1132; cyclomaltodextrinase / maltogenic alpha-amylase / neopullulanase: malZ.
* Maltose <=> D-Glucose. Amylose + n D-Glucose <=> n Maltose (R05196, EC 2.4.1.25). Catalysed by 4-alpha-glucanotransferase: malQ.
* S-Adenosyl-L-homocysteine <=> S-Inosyl-L-homocysteine. S-Adenosyl-L-homocysteine + H2O <=> S-Inosyl-L-homocysteine + Ammonia (R00193, EC 3.5.4.28). Catalysed by 5-methylthioadenosine/S-adenosylhomocysteine deaminase: VF_1156, ssnA.
* Tetrahydrobiopterin <=> 7,8-Dihydrobiopterin. Tetrahydrobiopterin + NADP+ <=> 7,8-Dihydrobiopterin + NADPH + H+ (R11765, EC 1.5.1.3). Catalysed by dihydrofolate reductase: folA.
* N-Acetylneuraminate <=> N-Acetyl-D-mannosamine. N-Acetylneuraminate <=> N-Acetyl-D-mannosamine + Pyruvate (R01811, EC 4.1.3.3). Catalysed by N-acetylneuraminate lyase: nanA (VF_0663).
* Galactosylceramide <=> Sulfatide. Sulfatide + H2O <=> Galactosylceramide + Sulfate (R04856, EC 3.1.6.1). Catalysed by arylsulfatase: aslA (VF_1427), VF_1428, VF_1430, VF_A0213, VF_A0899, ydeN (VF_A0992).
* Reduced FMN <=> FMN. Reduced FMN + NADP+ <=> FMN + NADPH + H+ (R05706, EC 1.5.1.38). Catalysed by FMN reductase (NADPH): nfsA (VF_A0965).
* Reduced FMN <=> Prenylated FMNH2. Dimethylallyl phosphate + Reduced FMN <=> Prenylated FMNH2 + Orthophosphate (R11225, EC 2.5.1.129). Catalysed by flavin prenyltransferase: ubiX.
* Formaldehyde <=> S-(Hydroxymethyl)glutathione. Glutathione + Formaldehyde <=> S-(Hydroxymethyl)glutathione (R06982, EC 4.4.1.22). Catalysed by S-(hydroxymethyl)glutathione synthase: VF_A0007.
* S-(Hydroxymethyl)glutathione <=> S-Formylglutathione. S-(Hydroxymethyl)glutathione + NAD+ <=> S-Formylglutathione + NADH + H+ (R06983, EC 1.1.1.284). Catalysed by S-(hydroxymethyl)glutathione dehydrogenase / alcohol dehydrogenase: frmA, VF_0648.
* S-Formylglutathione <=> Formate. S-Formylglutathione + H2O <=> Formate + Glutathione (R00527, EC 3.1.2.12). Catalysed by S-formylglutathione hydrolase: yeiG (VF_0644).
* Trimethylamine <=> Trimethylamine N-oxide. Trimethylamine + 2 Ferricytochrome c + H2O <=> Trimethylamine N-oxide + 2 Ferrocytochrome c + 2 H+ (R02560, EC 1.7.2.3). Catalysed by trimethylamine-N-oxide reductase (cytochrome c): torA (VF_A0299); trimethylamine-N-oxide reductase (cytochrome c): torZ (VF_A0188), VF_A0990.
* Molybdoenzyme molybdenum cofactor <=> Guanylyl molybdenum cofactor. Molybdoenzyme molybdenum cofactor + GTP <=> Guanylyl molybdenum cofactor + Diphosphate (R11581, EC 2.7.7.77). Catalysed by molybdenum cofactor guanylyltransferase: mobA (VF_1405).
* 5-Oxoproline <=> L-Glutamate. ATP + 5-Oxoproline + 2 H2O <=> ADP + Orthophosphate + L-Glutamate (R00251, EC 3.5.2.9). Catalysed by 5-oxoprolinase (ATP-hydrolysing) subunit A: ybgL (VF_1376).
* Propanoate <=> Propanoyl-CoA. ATP + Propanoate + CoA <=> AMP + Diphosphate + Propanoyl-CoA (R00925, EC 6.2.1.1). Catalysed by acetyl-CoA synthetase: acs.
* Propanoate <=> Propanoyl phosphate. ATP + Propanoate <=> ADP + Propanoyl phosphate (R01353, EC 2.7.2.1). Catalysed by acetate kinase: ackA, ackA2.
* D-Galactosamine 6-phosphate <=> D-Tagatose 6-phosphate. D-Galactosamine 6-phosphate + H2O <=> D-Tagatose 6-phosphate + Ammonia (R08365, EC 3.5.99.-). Catalysed by D-galactosamine 6-phosphate deaminase/isomerase: agaS (VF_A1004).
* D-Tagatose 6-phosphate <=> D-Tagatose 1,6-bisphosphate. D-Tagatose 6-phosphate + ATP <=> D-Tagatose 1,6-bisphosphate + ADP (R03236, EC 2.7.1.11). Catalysed by 6-phosphofructokinase 1: pfkA.
* D-Tagatose 1,6-bisphosphate <=> D-Glyceraldehyde 3-phosphate. D-Tagatose 1,6-bisphosphate <=> Glycerone phosphate + D-Glyceraldehyde 3-phosphate (R01069, EC 4.1.2.40). Catalysed by tagatose 1,6-diphosphate aldolase GatY/KbaY: kbaY (VF_A0989); D-tagatose-1,6-bisphosphate aldolase subunit GatZ/KbaZ: kbaZ (VF_A1005).
* D-Tagatose 6-phosphate <=> D-Tagatose 1,6-bisphosphate. CTP + D-Tagatose 6-phosphate <=> CDP + D-Tagatose 1,6-bisphosphate (R03237, EC 2.7.1.11). Catalysed by 6-phosphofructokinase 1: pfkA.
* D-Tagatose 6-phosphate <=> D-Tagatose 1,6-bisphosphate. UTP + D-Tagatose 6-phosphate <=> UDP + D-Tagatose 1,6-bisphosphate (R03238, EC 2.7.1.11). Catalysed by 6-phosphofructokinase 1: pfkA.
* D-Tagatose 6-phosphate <=> D-Tagatose 1,6-bisphosphate. ITP + D-Tagatose 6-phosphate <=> IDP + D-Tagatose 1,6-bisphosphate (R03239, EC 2.7.1.11). Catalysed by 6-phosphofructokinase 1: pfkA.
* myo-Inositol 4-phosphate <=> myo-Inositol. myo-Inositol 4-phosphate + H2O <=> myo-Inositol + Orthophosphate (R01186, EC 3.1.3.25). Catalysed by myo-inositol-1(or 4)-monophosphatase: suhB.
* Putrescine <=> N-Acetylputrescine. Acetyl-CoA + Putrescine <=> CoA + N-Acetylputrescine (R01154, EC 2.3.1.57). Catalysed by diamine N-acetyltransferase: speG (VF_A0385).
* 3,4-Dihydroxymandelaldehyde <=> 3,4-Dihydroxyphenylethyleneglycol. 3,4-Dihydroxyphenylethyleneglycol + NAD+ <=> 3,4-Dihydroxymandelaldehyde + NADH + H+ (R04880, EC 1.1.1.1). Catalysed by S-(hydroxymethyl)glutathione dehydrogenase / alcohol dehydrogenase: frmA, VF_0648; acetaldehyde dehydrogenase / alcohol dehydrogenase: adhE; alcohol dehydrogenase: yiaY (VF_1188).
* Creatinine <=> N-Methylhydantoin. Creatinine + H2O <=> N-Methylhydantoin + Ammonia (R02922, EC 3.5.4.21). Catalysed by cytosine/creatinine deaminase: codA.
* L-Glutamate 5-semialdehyde <=> L-Glutamate. L-Glutamate 5-semialdehyde + NAD+ + H2O <=> L-Glutamate + NADH + H+ (R00245, EC 1.2.1.88). Catalysed by RHH-type transcriptional regulator, proline utilization regulon repressor / proline dehydrogenase / delta 1-pyrroline-5-carboxylate dehydrogenase: putA.
* 3'-Phosphoadenylyl sulfate <=> Adenylyl sulfate. 3'-Phosphoadenylyl sulfate + H2O <=> Adenylyl sulfate + Orthophosphate (R00508, EC 3.1.3.7). Catalysed by 3'(2'), 5'-bisphosphate nucleotidase: cysQ (VF_2462).
* Lactose <=> alpha-D-Glucose + D-Galactose. Lactose + H2O <=> alpha-D-Glucose + D-Galactose (R01678, EC 3.2.1.23). Catalysed by evolved beta-galactosidase subunit alpha: ebgA (VF_A0347); evolved beta-galactosidase subunit beta: ebgC (VF_A0346).
* Raffinose <=> Sucrose. Raffinose + H2O <=> D-Galactose + Sucrose (R01103, EC 3.2.1.22). Catalysed by alpha-galactosidase: VF_A0301.
* Melibiose <=> D-Glucose. Melibiose + H2O <=> D-Galactose + D-Glucose (R01101, EC 3.2.1.22). Catalysed by alpha-galactosidase: VF_A0301.
* D-Gal alpha 1->6D-Gal alpha 1->6D-Glucose <=> D-Galactose. D-Gal alpha 1->6D-Gal alpha 1->6D-Glucose + H2O <=> D-Galactose + Melibiose (R05549, EC 3.2.1.22). Catalysed by alpha-galactosidase: VF_A0301.
* Raffinose <=> Stachyose. Stachyose + H2O <=> Raffinose + D-Galactose (R03634, EC 3.2.1.22). Catalysed by alpha-galactosidase: VF_A0301.
* sn-Glycerol 3-phosphate <=> Glycerone phosphate. sn-Glycerol 3-phosphate + NAD+ <=> Glycerone phosphate + NADH + H+ (R00842, EC 1.1.1.94). Catalysed by glycerol-3-phosphate dehydrogenase (NAD(P)+): gpsA (VF_2348).
* sn-Glycerol 3-phosphate <=> Glycerone phosphate. sn-Glycerol 3-phosphate + NADP+ <=> Glycerone phosphate + NADPH + H+ (R00844, EC 1.1.1.94). Catalysed by glycerol-3-phosphate dehydrogenase (NAD(P)+): gpsA.
* sn-Glycerol 3-phosphate <=> Glycerol. ATP + Glycerol <=> ADP + sn-Glycerol 3-phosphate (R00847, EC 2.7.1.30). Catalysed by glycerol kinase: glpK (VF_A0236).
* sn-Glycerol 3-phosphate <=> Glycerone phosphate. sn-Glycerol 3-phosphate + FAD <=> Glycerone phosphate + FADH2 (R00848, EC 1.1.5.3). Catalysed by glycerol-3-phosphate dehydrogenase: glpD (VF_A0239), glpA (VF_A0250); glycerol-3-phosphate dehydrogenase subunit B: glpB (VF_A0249); glycerol-3-phosphate dehydrogenase subunit C: glpC (VF_A0248).
* sn-Glycerol 3-phosphate <=> 1-Acyl-sn-glycerol 3-phosphate. Acyl phosphate + sn-Glycerol 3-phosphate <=> 1-Acyl-sn-glycerol 3-phosphate + Orthophosphate (R12241, EC 2.3.1.275). Catalysed by acyl phosphate:glycerol-3-phosphate acyltransferase: ygiH (VF_2248).
* 1-Organyl-2-lyso-sn-glycero-3-phosphocholine <=> 1-Radyl-2-acyl-sn-glycero-3-phosphocholine. 1-Radyl-2-acyl-sn-glycero-3-phosphocholine + H2O <=> 1-Organyl-2-lyso-sn-glycero-3-phosphocholine + Carboxylate (R07387, EC 3.1.1.4). Catalysed by phospholipase A1/A2: pldA.
* 1,2-Diacyl-sn-glycerol <=> Phosphatidate. ATP + 1,2-Diacyl-sn-glycerol <=> ADP + Phosphatidate (R02240, EC 2.7.1.107). Catalysed by diacylglycerol kinase (ATP): dgkA (VF_0418).
* N-Acetyl-D-glucosamine 6-phosphate <=> D-Glucosamine 6-phosphate. N-Acetyl-D-glucosamine 6-phosphate + H2O <=> D-Glucosamine 6-phosphate + Acetate (R02059, EC 3.5.1.25). Catalysed by N-acetylglucosamine-6-phosphate deacetylase: nagA2 (VF_0665), nagA1 (VF_0807).
* N-Acetyl-D-glucosamine 6-phosphate <=> N-Acetyl-D-mannosamine 6-phosphate (R02087, EC 5.1.3.9). Catalysed by N-acylglucosamine-6-phosphate 2-epimerase: nanE (VF_0666).
* N-Acetyl-D-glucosamine 6-phosphate <=> N-Acetylmuramic acid 6-phosphate. (R)-Lactate + N-Acetyl-D-glucosamine 6-phosphate <=> N-Acetylmuramic acid 6-phosphate + H2O (R08555, EC 4.2.1.126). Catalysed by N-acetylmuramic acid 6-phosphate etherase: murQ (VF_1114).
* Taurocholate <=> Cholic acid. Taurocholate + H2O <=> Cholic acid + Taurine (R02797, EC 3.5.1.24). Catalysed by choloylglycine hydrolase: VF_A0241.
* Glycocholate <=> Cholic acid. Glycocholate + H2O <=> Cholic acid + Glycine (R05835, EC 3.5.1.24). Catalysed by choloylglycine hydrolase: VF_A0241.
* Lactosylceramide <=> Globotriaosylceramide. H2O + Globotriaosylceramide <=> D-Galactose + Lactosylceramide (R05961, EC 3.2.1.22). Catalysed by alpha-galactosidase: VF_A0301.
* Globotriaosylceramide <=> Globoside. H2O + Globoside <=> N-Acetyl-D-galactosamine + Globotriaosylceramide (R05963, EC 3.2.1.52). Catalysed by hexosaminidase: VF_0037, VF_2146, VF_A1010.
* GM3 <=> GM2. GM2 + H2O <=> GM3 + N-Acetyl-D-galactosamine (R06004, EC 3.2.1.52). Catalysed by hexosaminidase: VF_0037, VF_2146, VF_A1010.
* 5-Dehydro-4-deoxy-D-glucuronate <=> (4S)-4,6-Dihydroxy-2,5-dioxohexanoate (R04383, EC 5.3.1.17). Catalysed by 4-deoxy-L-threo-5-hexosulose-uronate ketol-isomerase: kduI (VF_A0998).
* CDP-diacylglycerol <=> Phosphatidylglycerophosphate. CDP-diacylglycerol + sn-Glycerol 3-phosphate <=> CMP + Phosphatidylglycerophosphate (R01801, EC 2.7.8.5). Catalysed by CDP-diacylglycerol---glycerol-3-phosphate 3-phosphatidyltransferase: pgsA (VF_1625).
* Phosphatidylglycerophosphate <=> Phosphatidylglycerol. Phosphatidylglycerophosphate + H2O <=> Phosphatidylglycerol + Orthophosphate (R02029, EC 3.1.3.27). Catalysed by phosphatidylglycerophosphatase A: pgpA (VF_0706); phosphatidylglycerophosphatase B: VF_1544.
* Cardiolipin <=> Phosphatidylglycerol. 2 Phosphatidylglycerol <=> Cardiolipin + Glycerol (R07390, EC 2.7.8.-). Catalysed by cardiolipin synthase A/B: cls (VF_1606).
